Path2Models BMID000000141564: Fructose and mannose metabolism
Organism: Haemophilus influenzae (strain 10810)
16 reactions and 23 genes.
The model assigns no subsystems; reactions are grouped by the KEGG pathway of their KEGG reaction, so a group may be only a fragment of its pathway. Arrows are two-way because the pipeline did not curate directions.

1. D-fructose-1,6-bisphosphate D-glyceraldehyde-3-phosphate-lyase (glycerone-phosphate-forming), EC 4.1.2.13
   D-fructofuranose 1,6-bisphosphate(4-) <=> D-glyceraldehyde 3-phosphate + glycerone phosphate  (intracellular)
   Genes: HIB_06480 or MetaCyc_GHI0_674_MONOMER

2. D-glyceraldehyde-3-phosphate aldose-ketose-isomerase, EC 5.3.1.1
   glycerone phosphate <=> D-glyceraldehyde 3-phosphate  (intracellular)
   Genes: HIB_08080 or MetaCyc_GHI0_852_MONOMER

3. D-Fructose 1-phosphate D-glyceraldehyde-3-phosphate-lyase, EC 4.1.2.13
   D-glyceraldehyde + glycerone phosphate <=> D-fructofuranose 1-phosphate(2-)  (intracellular)
   Genes: HIB_06480 or MetaCyc_GHI0_674_MONOMER

4. Protein-N(pai)-phosphohistidine:sugar N(pai)-phosphotransferase, EC 2.7.1.69
   2 H(+) + Protein histidine + D-fructofuranose 1-phosphate(2-) <=> beta-D-fructofuranose + Protein N(pi)-phospho-L-histidine  (intracellular)
   Genes: HIB_05760 or HIB_05780

5. alpha-D-Glucose aldose-ketose-isomerase, EC 5.3.1.5
   alpha-D-glucose <=> beta-D-fructofuranose  (intracellular)
   Genes: HIB_12710

6. ATP:D-fructose 1-phosphotransferase, EC 2.7.1.3
   H(+) + ADP + D-fructofuranose 1-phosphate(2-) <=> beta-D-fructofuranose + ATP  (intracellular)
   Genes: HIB_05760 or HIB_05780

7. ATP:D-fructose-1-phosphate 6-phosphotransferase, EC 2.7.1.56
   H(+) + D-fructofuranose 1,6-bisphosphate(4-) + ADP <=> ATP + D-fructofuranose 1-phosphate(2-)  (intracellular)
   Genes: HIB_05770 or MetaCyc_GHI0_603_MONOMER

8. L-Fuculose-1-phosphate lactaldehyde-lyase, EC 4.1.2.17
   (S)-lactaldehyde + glycerone phosphate <=> L-fuculose 1-phosphate(2-)  (intracellular)
   Genes: HIB_07390 or MetaCyc_GHI0_773_MONOMER

9. ATP:L-fuculose 1-phosphotransferase, EC 2.7.1.51
   H(+) + L-fuculose 1-phosphate(2-) + ADP <=> L-fuculose + ATP  (intracellular)
   Genes: HIB_07410 or MetaCyc_GHI0_775_MONOMER

10. L-fucose aldose-ketose-isomerase, EC 5.3.1.25, 5.3.1.3
   L-fuculose <=> L-fucose  (intracellular)
   Genes: HIB_07420 or MetaCyc_GHI0_776_MONOMER

11. ATP:D-fructose-6-phosphate 1-phosphotransferase, EC 2.7.1.11
   H(+) + D-fructofuranose 1,6-bisphosphate(4-) + ADP <=> ATP + beta-D-fructofuranose 6-phosphate(2-)  (intracellular)
   Genes: HIB_11210 or HIB_07970 or HIB_18240 or MetaCyc_GHI0_1173_MONOMER

12. D-Fructose-1,6-bisphosphate 1-phosphohydrolase, EC 3.1.3.11
   H2O + D-fructofuranose 1,6-bisphosphate(4-) <=> beta-D-fructofuranose 6-phosphate(2-) + phosphate  (intracellular)
   Genes: HIB_07970 or HIB_18240 or HIB_11210 or MetaCyc_GHI0_841_MONOMER or MetaCyc_GHI0_1882_MONOMER

13. D-mannose-6-phosphate aldose-ketose-isomerase, EC 5.3.1.8
   beta-D-fructofuranose 6-phosphate(2-) <=> D-mannopyranose 6-phosphate(2-)  (intracellular)
   Genes: HIB_18880

14. D-mannose 6-phosphate 1,6-phosphomutase, EC 5.4.2.8
   alpha-D-mannose 1-phosphate(2-) <=> D-mannopyranose 6-phosphate(2-)  (intracellular)
   Genes: HIB_08740

15. diphosphate:D-fructose-6-phosphate 1-phosphotransferase, EC 2.7.1.90
   H(+) + D-fructofuranose 1,6-bisphosphate(4-) + phosphate <=> diphosphate(3-) + beta-D-fructofuranose 6-phosphate(2-)  (intracellular)
   Genes: HIB_07970 or HIB_11210 or HIB_18240 or MetaCyc_GHI0_1173_MONOMER

16. R02438
   L-rhamnofuranose <=> L-rhamnopyranose  (intracellular)